One subsystem of ecKmarx_batch (ecModels, model), a genome-scale metabolic model of an organism that the file does not name: 26 reactions and 13 genes.

- H2O + NAD => ADP-ribose + H+ + nicotinamide in the cytoplasm. NAD+ glycohydrolase (EC 3.2.2.5, 3.2.2.6), no gene assigned.
- H2O + nicotinamide => ammonium + nicotinate in the cytoplasm. Nicotinamide amidohydrolase (EC 3.5.1.19), encoded by PNC1 [KLMA_40268].
- H+ + nicotinate + PRPP + 0.0011111 prot_W0TAZ2 => diphosphate + nicotinic acid D-ribonucleotide in the cytoplasm. Nicotinate D-ribonucleotide:diphosphate phosphoribosyltransferase (No1), encoded by NPT1 [KLMA_20811].
- ATP + 4 H+ + nicotinic acid D-ribonucleotide => deamido-NAD(+) + diphosphate in the cytoplasm. ATP:nicotinamide-nucleotide adenylyltransferase (EC 2.7.7.1, 2.7.7.18), encoded by NMA1 [KLMA_40046].
- deamido-NAD(+) + H2O => AMP + 5 H+ + nicotinic acid D-ribonucleotide in the cytoplasm. Deamino-NAD+ nucleotidohydrolase (EC 3.6.1.9, 3.6.1.22), encoded by NPP1 [KLMA_10559] or NPY1 [KLMA_10640].
- H2O + nicotinic acid D-ribonucleotide => pmet_r_0967 in the cytoplasm. Nicotinate D-ribonucleotide phosphohydrolase (arm), encoded by ISN1 [KLMA_30643] or SDT1 [KLMA_30679].
- 2.9869e-06 prot_W0TA80 + pmet_r_0967 => nicotinate D-ribonucleoside + phosphate in the cytoplasm. Nicotinate D-ribonucleotide phosphohydrolase (No1), encoded by ISN1 [KLMA_30643].
- ATP + nicotinate D-ribonucleoside => ADP + H+ + nicotinic acid D-ribonucleotide in the cytoplasm. ATP[c]+nicotinate D-ribonucleoside[c]=>ADP[c]+nicotinic acid D-ribonucleotide[c] (EC 2.7.1.-), encoded by NRK1 [KLMA_60261].
- diphosphate + nicotinic acid D-ribonucleotide + 0.0007716 prot_W0TAZ2 => H+ + nicotinate + PRPP in the cytoplasm. Nicotinate D-ribonucleotide:diphosphate phosphoribosyltransferase (reversible) (No1), encoded by NPT1 [KLMA_20811].
- alpha-D-ribose 1-phosphate + H+ + nicotinate + 2.3148e-06 prot_W0TEM5 => nicotinate D-ribonucleoside + phosphate in the cytoplasm. Nicotinate D-ribonucleoside:orthophosphate ribosyltransferase (No1), encoded by PNP1 [KLMA_70249].
- H2O + nicotinate D-ribonucleoside => D-ribose + H+ + nicotinate in the cytoplasm. H2O[c]+nicotinate D-ribonucleoside[c] => D-ribose[c]+H+[c]+nicotinate[c], encoded by URH1 [KLMA_10297].
- nicotinate D-ribonucleoside + phosphate + 4.9603e-06 prot_W0TEM5 => alpha-D-ribose 1-phosphate + H+ + nicotinate in the cytoplasm. Nicotinate D-ribonucleoside:orthophosphate ribosyltransferase (reversible) (No1), encoded by PNP1 [KLMA_70249].
- alpha-D-ribose 1-phosphate + H+ + nicotinamide + 2.3148e-06 prot_W0TEM5 => nicotinamide ribose + phosphate in the cytoplasm. N-Ribosylnicotinamide:orthophosphate ribosyltransferase (reversible) (No1), encoded by PNP1 [KLMA_70249].
- H2O + nicotinamide ribose => D-ribose + H+ + nicotinamide in the cytoplasm. N-ribosylnicotinamide ribohydrolase (EC 3.2.2.1), encoded by URH1 [KLMA_10297].
- ATP + nicotinamide ribose => ADP + H+ + NMN in the cytoplasm. ATP:N-ribosylnicotinamide 5'-phosphotransferase (EC 2.7.1.22), encoded by NRK1 [KLMA_60261].
- ATP + H+ + NMN => diphosphate + NAD in the cytoplasm. ATP:nicotinamide-nucleotide adenylyltransferase (EC 2.7.7.1, 2.7.7.18), encoded by NMA1 [KLMA_40046].
- H2O + NMN => pmet_r_0963 in the cytoplasm. Nicotinamide ribonucleotide phosphohydrolase (arm), encoded by ISN1 [KLMA_30643] or SDT1 [KLMA_30679].
- 6.3131e-05 prot_W0TA80 + pmet_r_0963 => nicotinamide ribose + phosphate in the cytoplasm. Nicotinamide ribonucleotide phosphohydrolase (No1), encoded by ISN1 [KLMA_30643].
- nicotinamide ribose + phosphate + 4.9603e-06 prot_W0TEM5 => alpha-D-ribose 1-phosphate + H+ + nicotinamide in the cytoplasm. N-Ribosylnicotinamide:orthophosphate ribosyltransferase (No1), encoded by PNP1 [KLMA_70249].
- 6.3131e-05 prot_W0TCZ9 + pmet_r_0963 => nicotinamide ribose + phosphate in the cytoplasm. Nicotinamide ribonucleotide phosphohydrolase (No2), encoded by SDT1 [KLMA_30679].
- 2.9869e-06 prot_W0TCZ9 + pmet_r_0967 => nicotinate D-ribonucleoside + phosphate in the cytoplasm. Nicotinate D-ribonucleotide phosphohydrolase (No2), encoded by SDT1 [KLMA_30679].
- ammonium + ATP + deamido-NAD(+) + 9.5785e-05 prot_W0TDW1 => AMP + diphosphate + 4 H+ + NAD in the cytoplasm. deamido-NAD+:ammonia ligase (AMP-forming) (No1), encoded by QNS1 [KLMA_50347].
- ATP + deamido-NAD(+) + H2O + L-glutamine + 4.3403e-05 prot_W0TDW1 => AMP + diphosphate + 4 H+ + L-glutamate + NAD in the cytoplasm. Deamido-NAD+:L-glutamine amido-ligase (AMP-forming) (No1), encoded by QNS1 [KLMA_50347].
- H2O + NAD => AMP + 2 H+ + NMN in the cytoplasm. NAD+ phosphohydrolase (EC 3.6.1.9, 3.6.1.22), encoded by NPP1 [KLMA_10559] or NPY1 [KLMA_10640].
- ATP + NAD => ADP + H+ + NADP(+) in the cytoplasm. ATP:NAD+ 2'-phosphotransferase (EC 2.7.1.23), encoded by KLMA_30282.
- H2O + NADP(+) => NAD + phosphate in the cytoplasm. NADP+ 2'-phosphohydrolase (EC 3.1.3.-), encoded by YMR1 [KLMA_70102].

Subsystem: Nicotinate and nicotinamide metabolism